One subsystem of BiGGr 562_28411, a genome-scale metabolic model of Escherichia coli (genome 562.28411): 128 reactions and 84 genes.
The model file names no subsystems; reactions are grouped by the subsystem or pathway that their identifiers have in BiGG, VMH, KEGG or MetaCyc, so a group may be only a fragment of its pathway.

1. Ap5A hydrolase, EC 3.6.1.61
   P(1),P(5)-bis(5'-adenosyl) pentaphosphate(5-) + H2O → ADP(3-) + ATP(4-) + 2 hydron  (cytosol)
   Genes: EKDJFMME_00046
   Rhea 30527

2. nucleoside-diphosphate kinase (ATP:dGDP), EC 2.7.4.6
   ATP(4-) + dGDP(3-) ⇌ ADP(3-) + dGTP(4-)  (cytosol)
   Genes: EKDJFMME_00472 or EKDJFMME_02529
   Rhea 27690

3. nucleoside-diphosphate kinase (ATP:dUDP), EC 2.7.4.6
   ATP(4-) + dUDP(3-) ⇌ ADP(3-) + dUTP(4-)  (cytosol)
   Genes: EKDJFMME_00472 or EKDJFMME_02529
   Rhea 28582

4. nucleoside-diphosphate kinase (ATP:dADP), EC 2.7.4.6
   ATP(4-) + dADP(3-) ⇌ ADP(3-) + dATP(4-)  (cytosol)
   Genes: EKDJFMME_00472 or EKDJFMME_02529
   Rhea 27674

5. adentylate kinase (ITP)
   adenosine 5'-monophosphate(2-) + ITP(4-) ⇌ ADP(3-) + IDP(3-)  (cytosol)
   Genes: EKDJFMME_00472
   Rhea 29867

6. UMP kinase, EC 2.7.4.14, 2.7.4.22, 2.7.4.4
   ATP(4-) + uridine 5'-monophosphate(2-) ⇌ ADP(3-) + UDP(3-)  (cytosol)
   Genes: EKDJFMME_00909 or EKDJFMME_00164
   Rhea 24400

7. nucleoside-diphosphate kinase (ATP:dCDP), EC 2.7.4.6
   ATP(4-) + dCDP(3-) ⇌ ADP(3-) + dCTP(4-)  (cytosol)
   Genes: EKDJFMME_00472 or EKDJFMME_02529
   Rhea 27678

8. adenylate kinase, EC 2.7.4.3
   adenosine 5'-monophosphate(2-) + ATP(4-) ⇌ 2 ADP(3-)  (cytosol)
   Genes: EKDJFMME_00472
   Rhea 12973

9. nucleoside-diphosphate kinase (ATP:UDP), EC 2.7.4.6
   ATP(4-) + UDP(3-) ⇌ ADP(3-) + UTP(4-)  (cytosol)
   Genes: EKDJFMME_00472 or EKDJFMME_02529
   Rhea 25098

10. nucleoside-diphosphate kinase (ATP:CDP), EC 2.7.4.6
   ATP(4-) + CDP(3-) ⇌ ADP(3-) + CTP(4-)  (cytosol)
   Genes: EKDJFMME_02529 or EKDJFMME_00472
   Rhea 25237

11. nucleoside-diphosphate kinase (ATP:dTDP), EC 2.7.4.6
   ATP(4-) + dTDP(3-) ⇌ ADP(3-) + dTTP(4-)  (cytosol)
   Genes: EKDJFMME_00472 or EKDJFMME_02529
   Rhea 27682

12. deoxyguanylate kinase (dGMP:ATP), EC 2.7.4.12, 2.7.4.13, 2.7.4.8
   ATP(4-) + 2'-deoxyguanosine 5'-monophosphate(2-) ⇌ ADP(3-) + dGDP(3-)  (cytosol)
   Genes: EKDJFMME_03650
   Rhea 12697

13. dTMP kinase, EC 2.7.4.12, 2.7.4.13, 2.7.4.9
   ATP(4-) + dTMP(2-) ⇌ ADP(3-) + dTDP(3-)  (cytosol)
   Genes: EKDJFMME_01095
   Rhea 13517

14. nucleoside-diphosphate kinase (ATP:GDP), EC 2.7.4.6
   ATP(4-) + GDP(3-) ⇌ ADP(3-) + GTP(4-)  (cytosol)
   Genes: EKDJFMME_00472 or EKDJFMME_02529
   Rhea 27686

15. adentylate kinase (GTP), EC 2.7.4.10, 2.7.4.4
   adenosine 5'-monophosphate(2-) + GTP(4-) ⇌ ADP(3-) + GDP(3-)  (cytosol)
   Genes: EKDJFMME_00472
   Rhea 29863

16. cytidylate kinase (CMP), EC 2.7.4.14, 2.7.4.25
   ATP(4-) + cytidine 5'-monophosphate(2-) ⇌ ADP(3-) + CDP(3-)  (cytosol)
   Genes: EKDJFMME_00909
   Rhea 11600

17. cytidylate kinase (dCMP), EC 2.7.4.13, 2.7.4.14, 2.7.4.25
   ATP(4-) + 2'-deoxycytosine 5'-monophosphate(2-) ⇌ ADP(3-) + dCDP(3-)  (cytosol)
   Genes: EKDJFMME_00909
   Rhea 25094

18. guanylate kinase (GMP:ATP), EC 2.7.4.8
   ATP(4-) + guanosine 5'-monophosphate(2-) ⇌ ADP(3-) + GDP(3-)  (cytosol)
   Genes: EKDJFMME_03650
   Rhea 20780

19. deoxyadenylate kinase, EC 2.7.4.11, 2.7.4.13, 2.7.4.3
   ATP(4-) + 2'-deoxyadenosine 5'-monophosphate(2-) ⇌ ADP(3-) + dADP(3-)  (cytosol)
   Genes: EKDJFMME_00472
   Rhea 23100

20. nucleoside-diphosphatase (GDP), EC 3.6.1.42, 3.6.1.5, 3.6.1.6
   GDP(3-) + H2O → guanosine 5'-monophosphate(2-) + hydron + phosphate  (cytosol)
   Genes: EKDJFMME_01131 or EKDJFMME_03616
   Rhea 22156

21. 5'-nucleotidase (GMP), EC 3.1.3.5
   guanosine 5'-monophosphate(2-) + H2O → guanosine + phosphate  (cytosol)
   Genes: EKDJFMME_02749 or EKDJFMME_03394 or EKDJFMME_02367 or EKDJFMME_00672
   Rhea 27714

22. purine-nucleoside phosphorylase (Guanosine), EC 2.4.2.1, 2.4.2.15
   guanosine + phosphate ⇌ guanine + alpha-D-ribose 1-phosphate(2-)  (cytosol)
   Genes: EKDJFMME_02414 or EKDJFMME_04399
   Rhea 13233

23. guanine phosphoribosyltransferase, EC 2.4.2.22, 2.4.2.7, 2.4.2.8
   guanine + 5-O-phosphonato-alpha-D-ribofuranosyl diphosphate(5-) → guanosine 5'-monophosphate(2-) + diphosphate(3-)  (cytosol)
   Genes: EKDJFMME_00119 or EKDJFMME_00234
   Rhea 25424

24. nicotinate-nucleotide adenylyltransferase, EC 2.7.7.1, 2.7.7.18
   ATP(4-) + hydron + nicotinate D-ribonucleotide(2-) ⇌ deamido-NAD(2-) + diphosphate(3-)  (cytosol)
   Genes: EKDJFMME_00640
   Rhea 22860

25. purine-nucleoside phosphorylase (Deoxyguanosine), EC 2.4.2.1, 2.4.2.4
   2'-deoxyguanosine + phosphate ⇌ 2-deoxy-alpha-D-ribose 1-phosphate(2-) + guanine  (cytosol)
   Genes: EKDJFMME_02414 or EKDJFMME_04399
   Rhea 27738

26. thymidine phosphorylase, EC 2.4.2.2, 2.4.2.4
   phosphate + thymidine ⇌ 2-deoxy-alpha-D-ribose 1-phosphate(2-) + thymine  (cytosol)
   Genes: EKDJFMME_04397
   Rhea 16037

27. purine-nucleoside phosphorylase (Deoxyinosine), EC 2.4.2.1, 2.4.2.4
   2'-deoxyinosine + phosphate ⇌ 2-deoxy-alpha-D-ribose 1-phosphate(2-) + hypoxanthine  (cytosol)
   Genes: EKDJFMME_04399 or EKDJFMME_02414
   Rhea 27750

28. hypoxanthine phosphoribosyltransferase (Hypoxanthine), EC 2.4.2.8
   hypoxanthine + 5-O-phosphonato-alpha-D-ribofuranosyl diphosphate(5-) → IMP(2-) + diphosphate(3-)  (cytosol)
   Genes: EKDJFMME_00234 or EKDJFMME_00119
   Rhea 17973

29. 5'-nucleotidase (IMP), EC 3.1.3.5, 3.1.3.99
   H2O + IMP(2-) → inosine + phosphate  (cytosol)
   Genes: EKDJFMME_02749 or EKDJFMME_03394
   Rhea 27718

30. purine-nucleoside phosphorylase (Inosine), EC 2.4.2.1, 2.4.2.15
   inosine + phosphate ⇌ hypoxanthine + alpha-D-ribose 1-phosphate(2-)  (cytosol)
   Genes: EKDJFMME_02414 or EKDJFMME_04399
   Rhea 27646

31. hypoxanthine dehydrogenase, EC 1.17.1.4
   H2O + hypoxanthine + NAD(1-) → hydron + NADH(2-) + 7H-xanthine  (cytosol)
   Genes: EKDJFMME_02872 and EKDJFMME_02873 and EKDJFMME_02874

32. Adenosine deaminase, EC 3.5.4.4
   adenosine + H2O + hydron → inosine + ammonium  (cytosol)
   Genes: EKDJFMME_01626
   Rhea 24408

33. insosine kinase, EC 2.7.1.73
   ATP(4-) + inosine → ADP(3-) + hydron + IMP(2-)  (cytosol)
   Genes: EKDJFMME_00475
   Rhea 21140

34. Deoxyadenosine deaminase, EC 3.5.4.4
   2'-deoxyadenosine + H2O + hydron → 2'-deoxyinosine + ammonium  (cytosol)
   Genes: EKDJFMME_01626
   Rhea 28190

35. adenine deaminase, EC 3.5.4.2
   adenine + H2O + hydron → hypoxanthine + ammonium  (cytosol)
   Genes: EKDJFMME_03668
   Rhea 23688

36. cytidine deaminase, EC 3.5.4.5
   cytidine + H2O + hydron → ammonium + uridine  (cytosol)
   Genes: EKDJFMME_02146
   Rhea 16069

37. pyrimidine-nucleoside phosphorylase (uracil), EC 2.4.2.2, 2.4.2.3
   phosphate + uridine ⇌ alpha-D-ribose 1-phosphate(2-) + uracil  (cytosol)
   Genes: EKDJFMME_03832
   Rhea 24388

38. purine-nucleoside phosphorylase (Adenosine), EC 2.4.2.1
   adenosine + phosphate ⇌ adenine + alpha-D-ribose 1-phosphate(2-)  (cytosol)
   Genes: EKDJFMME_04399
   Rhea 27642

39. adenine phosphoribosyltransferase, EC 2.4.2.7, 2.4.2.8
   adenine + 5-O-phosphonato-alpha-D-ribofuranosyl diphosphate(5-) → adenosine 5'-monophosphate(2-) + diphosphate(3-)  (cytosol)
   Genes: EKDJFMME_00467
   Rhea 16609

40. 5'-nucleotidase (AMP), EC 3.1.3.5
   adenosine 5'-monophosphate(2-) + H2O → adenosine + phosphate  (cytosol)
   Genes: EKDJFMME_02749 or EKDJFMME_02367 or EKDJFMME_03394 or EKDJFMME_00672
   Rhea 29375

41. adenosine kinase, EC 2.7.1.20, 2.7.1.74
   adenosine + ATP(4-) → ADP(3-) + adenosine 5'-monophosphate(2-) + hydron  (cytosol)
   Genes: EKDJFMME_00472
   Rhea 20824

42. AMP nucleosidase, EC 3.2.2.4
   adenosine 5'-monophosphate(2-) + H2O → adenine + D-ribofuranose 5-phosphate(2-)  (cytosol)
   Genes: EKDJFMME_01984
   Rhea 20129

43. deoxycytidine deaminase, EC 3.5.4.5
   2'-deoxycytidine + H2O + hydron → 2'-deoxyuridine + ammonium  (cytosol)
   Genes: EKDJFMME_02146
   Rhea 13433

44. deoxyuridine kinase (ATP:Deoxyuridine), EC 2.7.1.145, 2.7.1.21
   ATP(4-) + 2'-deoxyuridine → ADP(3-) + dUMP(2-) + hydron  (cytosol)
   Genes: EKDJFMME_01236
   Rhea 28206

45. thymidylate synthase, EC 2.1.1.45
   dUMP(2-) + (6R)-5,10-methylenetetrahydrofolate(2-) → dihydrofolate(2-) + dTMP(2-)  (cytosol)
   Genes: EKDJFMME_02832
   Rhea 12104

46. 5'-nucleotidase (dTMP), EC 3.1.3.35, 3.1.3.5, 3.1.3.89
   dTMP(2-) + H2O → phosphate + thymidine  (cytosol)
   Genes: EKDJFMME_02749 or EKDJFMME_04388 or EKDJFMME_02298 or EKDJFMME_02367
   Rhea 11080

47. thymidine kinase (ATP:thymidine), EC 2.7.1.145, 2.7.1.21
   ATP(4-) + thymidine → ADP(3-) + dTMP(2-) + hydron  (cytosol)
   Genes: EKDJFMME_01236
   Rhea 19129

48. dCTP deaminase, EC 3.5.4.13
   dCTP(4-) + H2O + hydron → dUTP(4-) + ammonium  (cytosol)
   Genes: EKDJFMME_02067
   Rhea 22680

49. dUTP diphosphatase, EC 3.6.1.-, 3.6.1.23, 3.6.1.9
   dUTP(4-) + H2O → dUMP(2-) + hydron + diphosphate(3-)  (cytosol)
   Genes: EKDJFMME_03642 or EKDJFMME_02256
   Rhea 10248

50. 5'-nucleotidase (dUMP), EC 3.1.3.5, 3.1.3.89
   dUMP(2-) + H2O → 2'-deoxyuridine + phosphate  (cytosol)
   Genes: EKDJFMME_02749 or EKDJFMME_04388 or EKDJFMME_02298 or EKDJFMME_02367
   Rhea 29355

51. Cytosine deaminase, EC 3.5.4.1
   cytosine + H2O + hydron → ammonium + uracil  (cytosol)
   Genes: EKDJFMME_00337
   Rhea 20605

52. uracil phosphoribosyltransferase, EC 2.4.2.9
   5-O-phosphonato-alpha-D-ribofuranosyl diphosphate(5-) + uracil → diphosphate(3-) + uridine 5'-monophosphate(2-)  (cytosol)
   Genes: EKDJFMME_02508
   Rhea 13017

53. 5'-nucleotidase (UMP), EC 3.1.3.5
   H2O + uridine 5'-monophosphate(2-) → phosphate + uridine  (cytosol)
   Genes: EKDJFMME_02749 or EKDJFMME_04388 or EKDJFMME_00672
   Rhea 29359

54. uridine kinase (GTP:Uridine), EC 2.7.1.48
   GTP(4-) + uridine → GDP(3-) + hydron + uridine 5'-monophosphate(2-)  (cytosol)
   Genes: EKDJFMME_02068
   Rhea 27650

55. Pyruvate Kinase (Anaerobic, GTP forming), EC 2.7.1.40
   GDP(3-) + hydron + phosphonatoenolpyruvate → GTP(4-) + pyruvate  (cytosol)
   Genes: EKDJFMME_01860
   Rhea 30295

56. Nucleoside triphosphate tripolyhydrolase
   GTP(4-) + H2O → guanosine + triphosphate(4-)  (cytosol)
   Genes: EKDJFMME_00154
   Rhea 30559

57. guanosine kinase, EC 2.7.1.73
   ATP(4-) + guanosine → ADP(3-) + guanosine 5'-monophosphate(2-) + hydron  (cytosol)
   Genes: EKDJFMME_00475
   Rhea 27710

58. dihydrouracil dehydrogenase (NAD), EC 1.3.1.1
   5,6-dihydrouracil + NAD(1-) ⇌ hydron + NADH(2-) + uracil  (cytosol)
   Genes: EKDJFMME_02150 and EKDJFMME_02149
   Rhea 20189

59. 3-aminoacrylate hydrolase, EC 3.5.1.-
   (Z)-3-aminoacrylate + H2O + hydron → 3-oxopropanoate + ammonium  (cytosol)
   Genes: EKDJFMME_01009
   Rhea 34947

60. malonic semialdehyde reductase, EC 1.1.1.-, 1.1.1.298
   hydron + 3-oxopropanoate + NADPH(4-) → 3-hydroxypropionate + NADP(3-)  (cytosol)
   Genes: EKDJFMME_01008 or EKDJFMME_01542
   Rhea 26438

61. Pyruvate Kinase (Anaerobic, CTP forming), EC 2.7.1.40
   CDP(3-) + hydron + phosphonatoenolpyruvate → CTP(4-) + pyruvate  (cytosol)
   Genes: EKDJFMME_01860
   Rhea 56952

62. Nucleoside triphosphate pyrophosphorylase (ctp), EC 3.6.1.65, 3.6.1.8, 3.6.1.9
   CTP(4-) + H2O → cytidine 5'-monophosphate(2-) + hydron + diphosphate(3-)  (cytosol)
   Genes: EKDJFMME_01765 or EKDJFMME_02786
   Rhea 27762

63. 5'-nucleotidase (CMP), EC 3.1.3.5, 3.1.3.91
   cytidine 5'-monophosphate(2-) + H2O → cytidine + phosphate  (cytosol)
   Genes: EKDJFMME_02749 or EKDJFMME_00672
   Rhea 29367

64. cytidine kinase (ATP), EC 2.7.1.213, 2.7.1.48
   ATP(4-) + cytidine → ADP(3-) + cytidine 5'-monophosphate(2-) + hydron  (cytosol)
   Genes: EKDJFMME_02068
   Rhea 24674

65. CMP nucleosidase, EC 3.2.2.10
   cytidine 5'-monophosphate(2-) + H2O → cytosine + D-ribofuranose 5-phosphate(2-)  (cytosol)
   Rhea 30075

66. Ap4A synthetase, EC 2.7.7
   2 ATP(4-) + hydron → P(1),P(4)-bis(5'-adenosyl) tetraphosphate(4-) + diphosphate(3-)  (cytosol)
   Genes: EKDJFMME_04139
   Rhea 34935

67. Ap4A hydrolase, EC 3.6.1.41
   P(1),P(4)-bis(5'-adenosyl) tetraphosphate(4-) + H2O → 2 ADP(3-) + 2 hydron  (cytosol)
   Genes: EKDJFMME_00046
   Rhea 24252

68. Pyruvate Kinase (Anaerobic, UTP forming), EC 2.7.1.40
   hydron + phosphonatoenolpyruvate + UDP(3-) → pyruvate + UTP(4-)  (cytosol)
   Genes: EKDJFMME_01860
   Rhea 56948

69. Nucleoside triphosphate pyrophosphorylase (utp), EC 3.6.1.8, 3.6.1.9
   H2O + UTP(4-) → hydron + diphosphate(3-) + uridine 5'-monophosphate(2-)  (cytosol)
   Genes: EKDJFMME_02786 or EKDJFMME_03242
   Rhea 29395

70. Pyruvate Kinase (Anaerobic, dTTP forming)
   dTDP(3-) + hydron + phosphonatoenolpyruvate → dTTP(4-) + pyruvate  (cytosol)
   Genes: EKDJFMME_01860

71. Nucleoside triphosphate pyrophosphorylase (dttp), EC 3.6.1.19, 3.6.1.9
   dTTP(4-) + H2O → dTMP(2-) + hydron + diphosphate(3-)  (cytosol)
   Genes: EKDJFMME_02786 or EKDJFMME_02256 or EKDJFMME_03242
   Rhea 28534

72. pyrimidine oxygenase
   hydron + NADH(2-) + dioxygen + uracil → NAD(1-) + ureidoperacrylic acid  (cytosol)
   Genes: EKDJFMME_01007 and EKDJFMME_01012

73. xanthine dehydrogenase, EC 1.17.1.4
   H2O + NAD(1-) + 7H-xanthine → hydron + NADH(2-) + 7H-purine-2,6,8-triol  (cytosol)
   Genes: EKDJFMME_02872 and EKDJFMME_02873 and EKDJFMME_02874

74. dATP amine hydrolysis (spontaneous)
   dATP(4-) + H2O + hydron → dITP(4-) + ammonium  (cytosol)
   Genes: none (spontaneous)

75. Nucleoside triphosphate pyrophosphorylase (ditp), EC 3.6.1.-, 3.6.1.66
   dITP(4-) + H2O → 2'-deoxyinosine 5'-phosphate(2-) + hydron + diphosphate(3-)  (cytosol)
   Genes: EKDJFMME_02956
   Rhea 28342

76. 5'-nucleotidase (dIMP)
   2'-deoxyinosine 5'-phosphate(2-) + H2O → 2'-deoxyinosine + phosphate  (cytosol)
   Genes: EKDJFMME_02749 or EKDJFMME_02298 or EKDJFMME_03394 or EKDJFMME_02367
   Rhea 29383

77. ATP amine hydrolysis (spontaneous), EC 3.5.4.17, 3.5.4.18
   ATP(4-) + H2O + hydron → ITP(4-) + ammonium  (cytosol)
   Genes: none (spontaneous)
   Rhea 13037

78. nucleoside-triphosphatase (ITP), EC 3.6.1, 3.6.1.5
   H2O + ITP(4-) → hydron + IDP(3-) + phosphate  (cytosol)
   Genes: EKDJFMME_04173 or EKDJFMME_04410
   Rhea 28330

79. GTP amine hydrolysis (spontaneous)
   GTP(4-) + H2O + hydron → ammonium + XTP(4-)  (cytosol)
   Genes: none (spontaneous)

80. nucleoside-triphosphatase (XTP), EC 3.6.1
   H2O + XTP(4-) → hydron + phosphate + XDP(3-)  (cytosol)
   Genes: EKDJFMME_04410
   Rhea 28406

81. carbamate deaminase, EC 3.5.1.110, 4.2.1.104
   carbamate + 2 hydron → CO2 + ammonium  (cytosol)
   Genes: none (spontaneous)
   Rhea 15649

82. nucleoside-triphosphatase (dITP)
   dITP(4-) + H2O → 2'-deoxyinosine 5'-diphosphate(3-) + hydron + phosphate  (cytosol)
   Genes: EKDJFMME_04410
   Rhea 30859

83. peroxyaminoacrylate reductase
   NADH(2-) + (Z)-3-aminoperacrylic acid → (Z)-3-aminoacrylate + H2O + NAD(1-)  (cytosol)
   Genes: EKDJFMME_01010

84. peroxyureidoacrylate hydrolase, EC 3.5.1.110
   H2O + ureidoperacrylic acid → carbamate + hydron + (Z)-3-aminoperacrylic acid  (cytosol)
   Genes: EKDJFMME_01011

85. nucleoside-triphosphatase (CTP), EC 3.6.1.15, 3.6.1.5
   CTP(4-) + H2O → CDP(3-) + hydron + phosphate  (cytosol)
   Genes: EKDJFMME_04173
   Rhea 29387

86. nucleoside-diphosphatase (CDP), EC 3.6.1.5, 3.6.1.6
   CDP(3-) + H2O → cytidine 5'-monophosphate(2-) + hydron + phosphate  (cytosol)
   Genes: EKDJFMME_03616
   Rhea 64880

87. nucleoside-triphosphatase (GTP), EC 3.6.1.15, 3.6.1.5, 3.6.5.1
   GTP(4-) + H2O → GDP(3-) + hydron + phosphate  (cytosol)
   Genes: EKDJFMME_04173 or EKDJFMME_04365 or EKDJFMME_02731 or EKDJFMME_02923 or EKDJFMME_02177 or EKDJFMME_03591 or EKDJFMME_04185
   Rhea 19669

88. diguanylate cyclase
   2 GTP(4-) → c-di-GMP(2-) + 2 diphosphate(3-)  (cytosol)
   Genes: EKDJFMME_01344 or EKDJFMME_01799 or EKDJFMME_01538 or EKDJFMME_01026 or EKDJFMME_01493 or (EKDJFMME_02069 and EKDJFMME_00385 and EKDJFMME_01958)
   Rhea 24898

89. purine-nucleoside phosphorylase (Xanthosine), EC 2.4.2.-, 2.4.2.1
   phosphate + xanthosine ⇌ alpha-D-ribose 1-phosphate(2-) + 7H-xanthine  (cytosol)
   Genes: EKDJFMME_02414

90. xanthine phosphoribosyltransferase, EC 2.4.2.22, 2.4.2.8
   5-O-phosphonato-alpha-D-ribofuranosyl diphosphate(5-) + 7H-xanthine → diphosphate(3-) + 5'-xanthylate(2-)  (cytosol)
   Genes: EKDJFMME_00234

91. 5'-nucleotidase (XMP), EC 3.1.3.5
   H2O + 5'-xanthylate(2-) → phosphate + xanthosine  (cytosol)
   Genes: EKDJFMME_02749
   Rhea 28530

92. Xanthosine hydrolase, EC 3.2.2.1
   H2O + xanthosine → D-ribofuranose + 7H-xanthine  (cytosol)
   Genes: EKDJFMME_00027

93. Inosine hydrolase, EC 3.2.2.1, 3.2.2.2, 3.2.2.8
   H2O + inosine → hypoxanthine + D-ribofuranose  (cytosol)
   Genes: EKDJFMME_00027
   Rhea 16657

94. Nucleoside triphosphate pyrophosphorylase (dctp), EC 3.6.1.12, 3.6.1.65, 3.6.1.9
   dCTP(4-) + H2O → 2'-deoxycytosine 5'-monophosphate(2-) + hydron + diphosphate(3-)  (cytosol)
   Genes: EKDJFMME_02256 or EKDJFMME_02786 or EKDJFMME_01765
   Rhea 22636

95. 5'-nucleotidase (dCMP), EC 3.1.3.5, 3.1.3.89
   2'-deoxycytosine 5'-monophosphate(2-) + H2O → 2'-deoxycytidine + phosphate  (cytosol)
   Genes: EKDJFMME_02749 or EKDJFMME_02298 or EKDJFMME_02367
   Rhea 29363

96. nucleoside-diphosphatase (UDP), EC 3.1.3.2, 3.6.1.5, 3.6.1.6
   H2O + UDP(3-) → hydron + phosphate + uridine 5'-monophosphate(2-)  (cytosol)
   Genes: EKDJFMME_03616
   Rhea 64876

97. Nucleoside triphosphate pyrophosphorylase (datp), EC 3.6.1.19, 3.6.1.9
   dATP(4-) + H2O → 2'-deoxyadenosine 5'-monophosphate(2-) + hydron + diphosphate(3-)  (cytosol)
   Genes: EKDJFMME_01871 or EKDJFMME_02786
   Rhea 28334

98. 5'-nucleotidase (dAMP), EC 3.1.3.5, 3.1.3.89
   2'-deoxyadenosine 5'-monophosphate(2-) + H2O → 2'-deoxyadenosine + phosphate  (cytosol)
   Genes: EKDJFMME_02749 or EKDJFMME_02298 or EKDJFMME_02367
   Rhea 29371

99. Nucleoside triphosphate pyrophosphorylase (dgtp), EC 3.6.1.-, 3.6.1.19, 3.6.1.9
   dGTP(4-) + H2O → 2'-deoxyguanosine 5'-monophosphate(2-) + hydron + diphosphate(3-)  (cytosol)
   Genes: EKDJFMME_00095 or EKDJFMME_02786
   Rhea 28362

100. 5'-nucleotidase (dGMP), EC 3.1.3.5, 3.1.3.89
   2'-deoxyguanosine 5'-monophosphate(2-) + H2O → 2'-deoxyguanosine + phosphate  (cytosol)
   Genes: EKDJFMME_02749 or EKDJFMME_02298 or EKDJFMME_03394 or EKDJFMME_02367
   Rhea 29379

101. Nucleoside triphosphate tripolyhydrolase, EC 3.1.5.1
   dGTP(4-) + H2O → 2'-deoxyguanosine + triphosphate(4-)  (cytosol)
   Genes: EKDJFMME_00154
   Rhea 15193

102. Nucleoside triphosphate pyrophosphorylase (atp), EC 3.6.1.8, 3.6.1.9
   ATP(4-) + H2O → adenosine 5'-monophosphate(2-) + hydron + diphosphate(3-)  (cytosol)
   Genes: EKDJFMME_02786 or EKDJFMME_00904
   Rhea 14245

103. adenylate cyclase, EC 4.6.1.1
   ATP(4-) → 3',5'-cyclic AMP(1-) + diphosphate(3-)  (cytosol)
   Genes: EKDJFMME_03808
   Rhea 15389

104. 3',5'-cyclic-nucleotide phosphodiesterase, EC 3.1.4.17, 3.1.4.53
   3',5'-cyclic AMP(1-) + H2O → adenosine 5'-monophosphate(2-) + hydron  (cytosol)
   Genes: EKDJFMME_01492 or EKDJFMME_03031
   Rhea 25277

105. Gp4G hydrolase
   P(1),P(4)-bis(5'-guanosyl) tetraphosphate(4-) + H2O → 2 GDP(3-) + 2 hydron  (cytosol)
   Genes: EKDJFMME_00046
   Rhea 30203

106. nucleoside-triphosphatase (GTP) (periplasm), EC 3.6.1.15, 3.6.1.5, 3.6.5.1
   GTP(4-) + H2O → GDP(3-) + hydron + phosphate  (periplasm)
   Genes: EKDJFMME_00980
   Rhea 19669

107. 5'-nucleotidase (dGMP), EC 3.1.3.5, 3.1.3.89
   2'-deoxyguanosine 5'-monophosphate(2-) + H2O → 2'-deoxyguanosine + phosphate  (periplasm)
   Genes: EKDJFMME_04062 or EKDJFMME_00478
   Rhea 29379

108. 2',3'-cyclic-nucleotide phosphodiesterase (UMP) (periplasm), EC 3.1.4.16
   2',3'-cyclic UMP(1-) + H2O → 3'-UMP(2-) + hydron  (periplasm)
   Genes: EKDJFMME_04225
   Rhea 27878

109. 3'-nucleotidase (UMP) (periplasm), EC 3.1.3.6
   3'-UMP(2-) + H2O → phosphate + uridine  (periplasm)
   Genes: EKDJFMME_04225 or EKDJFMME_00383
   Rhea 27890

110. 2',3'-cyclic-nucleotide phosphodiesterase (CMP) (periplasm), EC 3.1.4.16
   2',3'-cyclic CMP(1-) + H2O → 3'-CMP(2-) + hydron  (periplasm)
   Genes: EKDJFMME_04225
   Rhea 27882

111. 3'-nucleotidase (CMP) (periplasm), EC 3.1.3.6
   3'-CMP(2-) + H2O → cytidine + phosphate  (periplasm)
   Genes: EKDJFMME_04225 or EKDJFMME_00383 or EKDJFMME_00383
   Rhea 27894

112. 2',3'-cyclic-nucleotide phosphodiesterase (GMP) (periplasm), EC 3.1.4.16
   2',3'-cyclic GMP(1-) + H2O → guanosine 3'-monophosphate(2-) + hydron  (periplasm)
   Genes: EKDJFMME_04225
   Rhea 27858

113. 3'-nucleotidase (GMP) (periplasm), EC 3.1.3.6
   guanosine 3'-monophosphate(2-) + H2O → guanosine + phosphate  (periplasm)
   Genes: EKDJFMME_04225 or EKDJFMME_00383
   Rhea 27862

114. 5'-nucleotidase (XMP), EC 3.1.3.5
   H2O + 5'-xanthylate(2-) → phosphate + xanthosine  (periplasm)
   Genes: EKDJFMME_04062 or EKDJFMME_00478
   Rhea 28530

115. 5'-nucleotidase (dUMP), EC 3.1.3.5, 3.1.3.89
   dUMP(2-) + H2O → 2'-deoxyuridine + phosphate  (periplasm)
   Genes: EKDJFMME_00478 or EKDJFMME_04062
   Rhea 29355

116. 5'-nucleotidase (UMP), EC 3.1.3.5
   H2O + uridine 5'-monophosphate(2-) → phosphate + uridine  (periplasm)
   Genes: EKDJFMME_04062 or EKDJFMME_00478 or EKDJFMME_00383
   Rhea 29359

117. 5'-nucleotidase (dCMP), EC 3.1.3.5, 3.1.3.89
   2'-deoxycytosine 5'-monophosphate(2-) + H2O → 2'-deoxycytidine + phosphate  (periplasm)
   Genes: EKDJFMME_00478 or EKDJFMME_04062
   Rhea 29363

118. 5'-nucleotidase (CMP), EC 3.1.3.5, 3.1.3.91
   cytidine 5'-monophosphate(2-) + H2O → cytidine + phosphate  (periplasm)
   Genes: EKDJFMME_00478 or EKDJFMME_04062 or EKDJFMME_00383
   Rhea 29367

119. 5'-nucleotidase (dTMP), EC 3.1.3.35, 3.1.3.5, 3.1.3.89
   dTMP(2-) + H2O → phosphate + thymidine  (periplasm)
   Genes: EKDJFMME_04062 or EKDJFMME_00478
   Rhea 11080

120. 5'-nucleotidase (dAMP), EC 3.1.3.5, 3.1.3.89
   2'-deoxyadenosine 5'-monophosphate(2-) + H2O → 2'-deoxyadenosine + phosphate  (periplasm)
   Genes: EKDJFMME_00478 or EKDJFMME_04062
   Rhea 29371

121. 5'-nucleotidase (AMP), EC 3.1.3.5
   adenosine 5'-monophosphate(2-) + H2O → adenosine + phosphate  (periplasm)
   Genes: EKDJFMME_00478 or EKDJFMME_04062 or EKDJFMME_00383
   Rhea 29375

122. 5'-nucleotidase (GMP), EC 3.1.3.5
   guanosine 5'-monophosphate(2-) + H2O → guanosine + phosphate  (periplasm)
   Genes: EKDJFMME_00478 or EKDJFMME_04062 or EKDJFMME_00383
   Rhea 27714

123. 5'-nucleotidase (dIMP) (periplasm)
   2'-deoxyinosine 5'-phosphate(2-) + H2O → 2'-deoxyinosine + phosphate  (periplasm)
   Genes: EKDJFMME_00478 or EKDJFMME_04062
   Rhea 29383

124. 2',3'-cyclic-nucleotide phosphodiesterase (AMP) (periplasm), EC 3.1.4.16
   2',3'-cyclic AMP(1-) + H2O → 3'-AMP(2-) + hydron  (periplasm)
   Genes: EKDJFMME_04225
   Rhea 27886

125. 3'-nucleotidase (AMP) (periplasm), EC 3.1.3.6
   3'-AMP(2-) + H2O → adenosine + phosphate  (periplasm)
   Genes: EKDJFMME_04225 or EKDJFMME_00383
   Rhea 27898

126. 5'-nucleotidase (IMP), EC 3.1.3.5, 3.1.3.99
   H2O + IMP(2-) → inosine + phosphate  (periplasm)
   Genes: EKDJFMME_00478 or EKDJFMME_04062
   Rhea 27718

127. 3',5'-cyclic-nucleotide phosphodiesterase, EC 3.1.4.17, 3.1.4.35
   3',5'-cyclic GMP(1-) + H2O → guanosine 5'-monophosphate(2-) + hydron  (cytosol)
   Genes: EKDJFMME_01492
   Rhea 16957

128. linear diguanylate phosphodiesterase
   pGpG(3-) + H2O → 2 guanosine 5'-monophosphate(2-) + hydron  (cytosol)
   Genes: EKDJFMME_01288

Genes: EKDJFMME_00234, EKDJFMME_00119, EKDJFMME_00472, EKDJFMME_02529, EKDJFMME_03832, EKDJFMME_01131, EKDJFMME_03616, EKDJFMME_04397, EKDJFMME_00095, EKDJFMME_02786, EKDJFMME_02068, EKDJFMME_00154, EKDJFMME_04399, EKDJFMME_02414, EKDJFMME_02832, EKDJFMME_01236, EKDJFMME_00475, EKDJFMME_02749, EKDJFMME_04388, EKDJFMME_00672, EKDJFMME_02298, EKDJFMME_02367, EKDJFMME_00909, EKDJFMME_00164, EKDJFMME_02508, EKDJFMME_03394, EKDJFMME_00467, EKDJFMME_01626, EKDJFMME_03668, EKDJFMME_03650, EKDJFMME_01095, EKDJFMME_01984, EKDJFMME_02256, EKDJFMME_01765, EKDJFMME_00904, EKDJFMME_03242, EKDJFMME_02146, EKDJFMME_02067, EKDJFMME_00337, EKDJFMME_00640, EKDJFMME_00046, EKDJFMME_03808, EKDJFMME_04173, EKDJFMME_04365, EKDJFMME_02731, EKDJFMME_02923, EKDJFMME_02177, EKDJFMME_03591, EKDJFMME_04185, EKDJFMME_00980, EKDJFMME_04062, EKDJFMME_00478, EKDJFMME_04225, EKDJFMME_00383, EKDJFMME_02956, EKDJFMME_00027, EKDJFMME_01871, EKDJFMME_02872, EKDJFMME_02873, EKDJFMME_02874, EKDJFMME_03642, EKDJFMME_01492, EKDJFMME_03031, EKDJFMME_04410, EKDJFMME_02150, EKDJFMME_02149, EKDJFMME_01344, EKDJFMME_01799, EKDJFMME_01538, EKDJFMME_01026, EKDJFMME_01493, EKDJFMME_02069, EKDJFMME_00385, EKDJFMME_01958, EKDJFMME_01009, EKDJFMME_01288, EKDJFMME_01008, EKDJFMME_01542, EKDJFMME_01860, EKDJFMME_01011, EKDJFMME_04139, EKDJFMME_01010, EKDJFMME_01007, EKDJFMME_01012

Subsystem: Nucleotide Salvage Pathway